Parabacteroides_sp__ASF519_SEED_model (gregmedlock/bagm): Thiamine metabolism
Organism: Parabacteroides sp. ASF519
7 reactions and 8 genes.
The model file names no subsystems; reactions are grouped by the subsystem or pathway that their identifiers have in BiGG, VMH, KEGG or MetaCyc, so a group may be only a fragment of its pathway.

1. ATP thiamine diphosphotransferase (rxn00440_c0), EC 2.7.6.2
   ATP + Thiamin ⇌ AMP + TPP + H+  (cytosol_0)
   Genes: fig|1235803.3.peg.2794

2. ATP:thiamin-phosphate phosphotransferase (rxn00438_c0), EC 2.7.4.16
   ATP + H+ + Thiamine phosphate ⇌ ADP + TPP  (cytosol_0)
   Genes: fig|1235803.3.peg.743

3. Thiamin hydrolase (rxn01537_c0), EC 3.5.99.2
   H2O + Thiamin → H+ + Toxopyrimidine + 4-Methyl-5--2-hydroxyethyl-thiazole  (cytosol_0)
   Genes: fig|1235803.3.peg.1681 or fig|1235803.3.peg.2870 or fig|1235803.3.peg.3784

4. ATP:4-amino-5-hydroxymethyl-2-methylpyrimidine 5-phosphotransferase (rxn02484_c0), EC 2.7.1.49
   ATP + Toxopyrimidine ⇌ ADP + H+ + 4-Amino-5-phosphomethyl-2-methylpyrimidine  (cytosol_0)
   Genes: fig|1235803.3.peg.4709

5. ATP:4-amino-2-methyl-5-phosphomethylpyrimidine phosphotransferase (rxn03108_c0), EC 2.7.4.7
   ATP + H+ + 4-Amino-5-phosphomethyl-2-methylpyrimidine ⇌ ADP + 4-Amino-2-methyl-5-diphosphomethylpyrimidine  (cytosol_0)
   Genes: fig|1235803.3.peg.4709

6. 2 methyl 4 amino 5 hydroxymethylpyrimidine diphosphate 4 methyl 5 2 phosphoethyl thiazole 2 methyl 4 aminopyridine 5 methenyltransferase (rxn02305_c0), EC 2.5.1.3
   4-Methyl-5--2-phosphoethyl-thiazole + 4-Amino-2-methyl-5-diphosphomethylpyrimidine ⇌ PPi + Thiamine phosphate  (cytosol_0)
   Genes: fig|1235803.3.peg.4707

7. 1-Deoxy-D-xylulose-5-phosphate pyruvate-lyase (carboxylating) (rxn03909_c0), EC 2.2.1.7
   Pyruvate + H+ + Glyceraldehyde3-phosphate → CO2 + 1-deoxy-D-xylulose5-phosphate  (cytosol_0)
   Genes: fig|1235803.3.peg.1409